One subsystem of AGORA2 Escherichia coli KTE78, a genome-scale metabolic model of Escherichia coli KTE78, version 2.01: 4 reactions and 2 genes.

- Coniferaldehyde + Water + Nicotinamide adenine dinucleotide phosphate <-> Ferulate + 2 proton + Nicotinamide adenine dinucleotide phosphate - reduced in the cytosol. Coniferyl aldehyde:NADP oxidoreductase, encoded by WP_001299679.1 or A1US_RS13975.
- Coniferaldehyde + Water + Nicotinamide adenine dinucleotide <-> Ferulate + 2 proton + Nicotinamide adenine dinucleotide - reduced in the cytosol. Coniferyl aldehyde:NAD oxidoreductase, encoded by A1US_RS13975 or WP_001299679.1.
- Water + Nicotinamide adenine dinucleotide phosphate + Sinapaldehyde <-> 2 proton + Nicotinamide adenine dinucleotide phosphate - reduced + Sinapate in the cytosol. sinapoyl aldehyde:NADP oxidoreductase, encoded by A1US_RS13975 or WP_001299679.1.
- Water + Nicotinamide adenine dinucleotide + Sinapaldehyde <-> 2 proton + Nicotinamide adenine dinucleotide - reduced + Sinapate in the cytosol. sinapoyl aldehyde:NAD oxidoreductase, encoded by A1US_RS13975 or WP_001299679.1.

Subsystem: Phenylpropanoid biosynthesis